One subsystem of AGORA2 Lactobacillus helveticus R0052, a genome-scale metabolic model of Lactobacillus helveticus R0052, version 2.01: 17 reactions and 24 genes.
Reactions are grouped by the subsystem they have in other AGORA2 strains.

1. ATP:D-allose 6-phosphotransferase
   D-Allose + ATP <=> ADP + D-Allose 6-phosphate + proton  (cytoplasm)
   Genes: AADV52_RS01035 [WP_014918476.1]

2. ATP:erythritol 4-phosphotransferase
   ATP + Erythritol <=> ADP + D-Erythritol 4-phosphate  (cytoplasm)
   Genes: glpK [WP_014919570.1] or R0052_RS10170

3. Fructose-2, 6-Bisphosphate 2-Phosphatase, EC 3.1.3.46
   beta-D-fructofuranose 2,6-bisphosphate(4-) + Water => D-Fructose 6-phosphate + hydrogenphosphate  (cytoplasm)
   Genes: R0052_RS10975 or R0052_RS03530 or R0052_RS05405

4. ADP:D-fructose-6-phosphate 1-phosphotransferase
   ADP + D-Fructose 6-phosphate <=> AMP + D-Fructose 1,6-bisphosphate + proton  (cytoplasm)
   Genes: rbsK [WP_014919209.1] or R0052_RS07970

5. ITP:D-fructose-6-phosphate 1-phosphotransferase
   D-Fructose 6-phosphate + ITP(3-) <=> D-Fructose 1,6-bisphosphate + proton + IDP(3-)  (cytoplasm)
   Genes: R0052_RS10625 or R0052_RS10620

6. D-Fructose-6-phosphate D-erythrose-4-phosphate-lyase, EC 4.1.2.22
   D-Fructose 6-phosphate + hydrogenphosphate => Acetyl phosphate + D-Erythrose 4-phosphate + Water  (cytoplasm)
   Genes: R0052_RS07895

7. Mannose-6-Phosphate Isomerase, EC 5.3.1.8
   D-Mannose 6-phosphate <=> D-Fructose 6-phosphate  (cytoplasm)
   Genes: R0052_RS07170 or manA [WP_014919083.1]

8. UTP:D-Fructose-6-Phosphate 1-Phosphotransferase
   D-Fructose 6-phosphate + UTP => D-Fructose 1,6-bisphosphate + proton + UDP  (cytoplasm)
   Genes: R0052_RS10625 or R0052_RS10620

9. Fucokinase, EC 2.7.1.52
   ATP + L-fucose => ADP + L-Fucose 1-phosphate + proton  (cytoplasm)
   Genes: R0052_RS09445 or pfkB [WP_014919456.1]

10. Rhamnulose-1-phosphate aldolase, EC 4.1.2.19
   L-Rhamnulose 1-phosphate <=> Dihydroxyacetone phosphate + (S)-lactaldehyde  (cytoplasm)
   Genes: R0052_RS07895

11. D-Fructose 1-Phosphate D-Glyceraldehyde-3-Phosphate-Lyase, EC 4.1.2.13
   D-Fructose 1-phosphate <=> Dihydroxyacetone phosphate + D-Glyceraldehyde  (cytoplasm)
   Genes: R0052_RS02725

12. Triokinase, EC 2.7.1.28
   ATP + D-Glyceraldehyde => ADP + Glyceraldehyde 3-phosphate + proton  (cytoplasm)
   Genes: R0052_RS07260 or AADV52_RS04980 [WP_014919098.1]

13. salicylaldehyde:NAD+ oxidoreductase
   Water + Nicotinamide adenine dinucleotide + Salicylaldehyde <=> 2 proton + Nicotinamide adenine dinucleotide - reduced + Salicylic acid, o-Hydroxybenzoic acid  (cytoplasm)
   Genes: R0052_RS06575 or AADV52_RS04285 [WP_014918992.1]

14. xylose isomerase, EC 5.3.1.5
   D-glucose <=> D-Fructose  (cytoplasm)
   Genes: AADV52_RS04850 [WP_014919077.1] or R0052_RS07140

15. Hexokinase (D-Fructose:ATP), EC 2.7.1.1, 2.7.1.4
   ATP + D-Fructose => ADP + D-Fructose 6-phosphate + proton  (cytoplasm)

16. Ketohexokinase, EC 2.7.1.3
   ATP + D-Fructose => ADP + D-Fructose 1-phosphate + proton  (cytoplasm)
   Genes: R0052_RS08760 or coaA [WP_003629976.1]

17. UTP:D-Tagatose 6-phosphate 1-phosphotransferase
   D-Tagatose 6-phosphate + UTP <=> proton + D-Tagatose 1,6-biphosphate + UDP  (cytoplasm)
   Genes: R0052_RS10620 or R0052_RS10625

Subsystem: Fructose and mannose metabolism